253.52 (emmamglass/ProbioticsAndWomensHealth): Valine, leucine and isoleucine biosynthesis
Organism: Chryseobacterium indologenes
17 reactions and 14 genes.
The model file names no subsystems; reactions are grouped by the subsystem or pathway that their identifiers have in BiGG, VMH, KEGG or MetaCyc, so a group may be only a fragment of its pathway.
The model names genes by KEGG entries, such as cio:CEQ15_01475. These are probably homologs, not this organism's own genes.

- NADP + 2,3-Dihydroxy-isovalerate <-> NADPH + H+ + 2-Oxo-3-hydroxyisovalerate in the cytosol. (R)-2,3-Dihydroxy-3-methylbutanoate:NADP+ oxidoreductase (EC 1.1.1.86), encoded by cio:CEQ15_01475.
- (2S)-2-hydroxy-2-methyl-3-oxobutanoate <-> 2-Oxo-3-hydroxyisovalerate in the cytosol. (S)-2-Acetolactate methylmutase (EC 1.1.1.86, 5.4.99.3), encoded by cio:CEQ15_01475.
- 2,3-Dihydroxy-3-methylvalerate + NADP <-> NADPH + H+ + (R)-3-Hydroxy-3-methyl-2-oxopentanoate in the cytosol. (R)-2,3-Dihydroxy-3-methylpentanoate:NADP+ oxidoreductase (EC 1.1.1.86), encoded by cio:CEQ15_01475.
- 2-Aceto-2-hydroxybutanoate <-> (R)-3-Hydroxy-3-methyl-2-oxopentanoate in the cytosol. (S)-2-Aceto-2-hydroxybutanoate:NADP+ oxidoreductase (isomerizing) (EC 1.1.1.86, 5.4.99.3), encoded by cio:CEQ15_01475.
- 2 Pyruvate + H+ -> CO2 + (2S)-2-hydroxy-2-methyl-3-oxobutanoate in the cytosol. (S)-2-acetolactate pyruvate-lyase (carboxylating) (EC 2.2.1.6, 4.1.3.18), encoded by cio:CEQ15_01470 or cio:CEQ15_01465.
- (2S)-2-hydroxy-2-methyl-3-oxobutanoate + NADPH + H+ <-> (2R)-2,3-dihydroxy-3-methylbutanoate + NADP in the cytosol. (R)-2,3-Dihydroxy-3-methylbutanoate:NADP+ oxidoreductase (isomerizing) (EC 1.1.1.86), encoded by cio:CEQ15_01475.
- (2R)-2,3-dihydroxy-3-methylbutanoate -> H2O + 3-Methyl-2-oxobutanoate in the cytosol. (R)-2,3-Dihydroxy-3-methylbutanoate hydro-lyase (EC 4.2.1.9), encoded by cio:CEQ15_01460.
- 3-Methyl-2-oxobutanoate + H2O + Acetyl-CoA -> 2-Isopropylmalate + CoA + H+ in the cytosol. 2-Isopropylmalate Synthase (EC 2.3.3.13, 4.1.3.12), encoded by csci:HDCHBGLK_03218 or cio:CEQ15_06110 or acel:acsn021_37080 or rim:ROI_02210 or cdy:F3K33_10860 or rho:RHOM_13905.
- 2-Isopropylmalate <-> 2-Isopropylmaleate + H2O in the cytosol. Isopropylmalate Isomerase (EC 4.2.1.33), encoded by cio:CEQ15_06115 or cio:CEQ15_06120.
- 3-Isopropylmalate <-> H2O + 2-Isopropylmaleate in the cytosol. Isopropylmalate Isomerase (EC 4.2.1.33), encoded by cio:CEQ15_06115 or cio:CEQ15_06120.
- D-Citramalate <-> H2O + Citraconate in the cytosol. (R)-2-Methylmalate Hydro-Lyase (EC 4.2.1.35), encoded by cio:CEQ15_06115 or cio:CEQ15_06120.
- Citraconate + H2O <-> D-erythro-3-Methylmalate in the cytosol. 2-methylmaleate hydratase, encoded by cio:CEQ15_06115 or cio:CEQ15_06120.
- NAD + D-erythro-3-Methylmalate -> NADH + CO2 + 2-Oxobutyrate in the cytosol. (2R,3S)-3-methylmalate:NAD+ oxidoreductase (EC 1.1.1.85), encoded by cio:CEQ15_06125.
- Pyruvate + H+ + 2-Oxobutyrate <-> CO2 + 2-Aceto-2-hydroxybutanoate in the cytosol. Acetolactate Synthase (EC 2.2.1.6), encoded by cio:CEQ15_01470 or cio:CEQ15_01465.
- NAD + 3-Isopropylmalate <-> 2-isopropyl-3-oxosuccinate + NADH + H+ in the cytosol. (2R,3S)-3-isopropylmalate:NAD+ oxidoreductase (EC 1.1.1.85), encoded by cio:CEQ15_06125.
- 2,3-Dihydroxy-3-methylvalerate -> H2O + 3MOP in the cytosol. Dihydroxy-Acid Dehydratase (EC 4.2.1.9), encoded by cio:CEQ15_01460.
- L-Isoleucine + H2O + NAD <-> 3MOP + NADH + NH3 + H+ in the cytosol. L-Isoleucine:NAD+ oxidoreductase(deaminating) (EC 1.4.1.9), encoded by ase:ACPL_4325.

Genes: csci:HDCHBGLK_03218, cio:CEQ15_06110, acel:acsn021_37080, rim:ROI_02210, cdy:F3K33_10860, rho:RHOM_13905, cio:CEQ15_01475, cio:CEQ15_01470, cio:CEQ15_01465, cio:CEQ15_06115, cio:CEQ15_06120, cio:CEQ15_06125, cio:CEQ15_01460, ase:ACPL_4325